C5-Branched dibasic acid metabolism - Methanococcus maripaludis DSM 2067
KEGG pathway mmad00660
Organism: Methanococcus maripaludis DSM 2067 (Prokaryotes > Archaea > Methanobacteriota > Methanococcus)
Derived from the reference map by orthology, which does not show that the pathway is active here.
Class: Metabolism > Carbohydrate metabolism

Isoleucine biosynthesis, pyruvate => 2-oxobutanoate (module M00535, complete in this genome)
Step 1: Pyruvate => (R)-2-Methylmalate. Acetyl-CoA + Pyruvate + H2O <=> (R)-2-Methylmalate + CoA (R07399, EC 2.3.3.21). Catalysed by (R)-citramalate synthase: leuA_3 (MMJJ_18360).
Step 2: (R)-2-Methylmalate <=> 2-Methylmaleate. (R)-2-Methylmalate <=> 2-Methylmaleate + H2O (R03896, EC 4.2.1.35). Catalysed by 3-isopropylmalate/(R)-2-methylmalate dehydratase large subunit: dmdA_2 (MMJJ_16970); 3-isopropylmalate/(R)-2-methylmalate dehydratase small subunit: dmdB_2 (MMJJ_09500).
Step 3: 2-Methylmaleate <=> D-erythro-3-Methylmalate. 2-Methylmaleate + H2O <=> D-erythro-3-Methylmalate (R03898, EC 4.2.1.35). Catalysed by 3-isopropylmalate/(R)-2-methylmalate dehydratase large subunit: dmdA_2; 3-isopropylmalate/(R)-2-methylmalate dehydratase small subunit: dmdB_2.
Step 4: D-erythro-3-Methylmalate <=> 2-Oxobutanoate. 2-Oxobutanoate + CO2 + NADH + H+ <=> D-erythro-3-Methylmalate + NAD+ (R00994, EC 1.1.1.85). Catalysed by 3-isopropylmalate dehydrogenase: hicd_2 (MMJJ_04460).

Further reactions
- Pyruvate => (S)-2-Acetolactate. (S)-2-Acetolactate + CO2 <=> 2 Pyruvate (R00226, EC 2.2.1.6). Catalysed by acetolactate synthase I/II/III large subunit: ilvB (MMJJ_03300), ilvI (MMJJ_09430); acetolactate synthase I/III small subunit: ilvH (MMJJ_03290).
- (S)-2-Acetolactate => (R)-Acetoin. (S)-2-Acetolactate <=> (R)-Acetoin + CO2 (R02948, EC 4.1.1.5). Catalysed by acetolactate decarboxylase: alsD (MMJJ_03700).
- Itaconate <=> Itaconyl-CoA. ATP + Itaconate + CoA <=> ADP + Orthophosphate + Itaconyl-CoA (R02404, EC 6.2.1.5). Catalysed by succinyl-CoA synthetase alpha subunit: sucD_1 (MMJJ_00360); succinyl-CoA synthetase beta subunit: sucC (MMJJ_17400).

Modules complete in this genome
- Isoleucine biosynthesis, pyruvate => 2-oxobutanoate (M00535)
